One subsystem of Path2Models BMID000000142798, a genome-scale metabolic model of Enterobacter cloacae subsp. cloacae ENHKU01: 1 reaction and 3 genes.
The model assigns no subsystems; reactions are grouped by the KEGG pathway of their KEGG reaction, so a group may be only a fragment of its pathway. Arrows are two-way because the pipeline did not curate directions.

- 2 H(+) + urea + H2O <-> CO(2) + 2 NH4(+) in the intracellular. Urea amidohydrolase (EC 3.5.1.5), encoded by ECENHK_19045 or ECENHK_19050 or ECENHK_19055.

Subsystem: Atrazine degradation